Metal Respiration in an organism or community that the file does not name
Subsystem of universe_draft (cdanielmachado/carveme), a genome-scale metabolic model of an organism or community that the file does not name. It holds 6 reactions.
The model file names no subsystems; reactions are grouped by the subsystem or pathway that their identifiers have in BiGG, VMH, KEGG or MetaCyc, so a group may be only a fragment of its pathway.

- Mn4+ + 2 Outer Membrane Cytochrome c reduced (high potential) <-> Mn2+ + 2 Outer Membrane Cytochrome c type oxidized (high potential) in the extracellular space. Mn(IV) Reductase, no gene assigned.
- Fe3+ + Outer Membrane Cytochrome c reduced (high potential) <-> Fe2+ + Outer Membrane Cytochrome c type oxidized (high potential) in the extracellular space. Fe (III) Reductase: G sulfurreducens, no gene assigned.
- 3 Fe2+ + Technetium(VII) <-> 3 Fe3+ + Technetium(IV) in the extracellular space. Tc(VII)Fe reductase, no gene assigned.
- 2 Technetium(VII) + 3 Uranium(IV) <-> 2 Technetium(IV) + 3 Uranium(VI) in the extracellular space. Tc(VII)U reductase, no gene assigned.
- 2 Outer Membrane Cytochrome c reduced (high potential) + Uranium(VI) <-> 2 Outer Membrane Cytochrome c type oxidized (high potential) + Uranium(IV) in the extracellular space. U(VI) reductase, no gene assigned.
- Outer Membrane Cytochrome c reduced (high potential) + Vanadium(V) <-> Outer Membrane Cytochrome c type oxidized (high potential) + Vanadium(IV) in the extracellular space. Vanadium(V) reductase, no gene assigned.